Lactobacillus backii strain TMW 1.1991 (Tjmoutinho/Lactobacillus): Transport
Organism: Loigolactobacillus backii
78 reactions and 56 genes.
The model file names no subsystems; reactions are grouped by the subsystem or pathway that their identifiers have in BiGG, VMH, KEGG or MetaCyc, so a group may be only a fragment of its pathway.

1. hydrogenase (ubiquinone-8: 2 protons), EC 1.18.99.1
   2 H+ [cytosol] + H2 [cytosol] + Ubiquinone-8 [cytosol] → 2 H+ [extracellular] + Ubiquinol-8 [cytosol]
   Genes: 375175_._21_._peg_._297

2. L-methionine R-oxide transport via ABC system
   H2O [cytosol] + ATP [cytosol] + L-methionine R-oxide [extracellular] → ADP [cytosol] + Phosphate [cytosol] + H+ [cytosol] + L-methionine R-oxide [cytosol]
   Genes: (375175_._21_._peg_._1170 or 375175_._21_._peg_._1849) and (375175_._21_._peg_._1171 or 375175_._21_._peg_._1847)

3. Lead (Pb+2) ABC transporter
   H2O [cytosol] + ATP [cytosol] + Pb [cytosol] → ADP [cytosol] + Phosphate [cytosol] + H+ [cytosol] + Pb [extracellular]
   Genes: 375175_._21_._peg_._132 or 375175_._21_._peg_._1697

4. glycine transport in/out via proton symport, EC 2.A.3.1.-
   Glycine [extracellular] + H+ [extracellular] ⇌ Glycine [cytosol] + H+ [cytosol]
   Genes: 375175_._21_._peg_._1243 or 375175_._21_._peg_._1963

5. salicin transport via PEP:Pyr PTS
   Phosphoenolpyruvate [cytosol] + Salicin [extracellular] ⇌ Pyruvate [cytosol] + Salicin-6P [cytosol]
   Genes: 375175_._21_._peg_._1366 and 375175_._21_._peg_._2249 and 375175_._21_._peg_._2249 and 375175_._21_._peg_._2249

6. D-glucosamine transport via PEP:Pyr PTS
   Phosphoenolpyruvate [cytosol] + GLUM [extracellular] ⇌ Pyruvate [cytosol] + D-Glucosamine phosphate [cytosol]
   Genes: 375175_._21_._peg_._1366

7. D-fructose transport via PEP:Pyr PTS
   Phosphoenolpyruvate [cytosol] + D-Fructose [extracellular] ⇌ Pyruvate [cytosol] + D-fructose-1-phosphate [cytosol]
   Genes: (375175_._21_._peg_._1042 or 375175_._21_._peg_._1921) and (375175_._21_._peg_._1042 or 375175_._21_._peg_._1921) and 375175_._21_._peg_._1042 and 375175_._21_._peg_._1366

8. mannitol transport via PEP:Pyr PTS
   Phosphoenolpyruvate [cytosol] + D-Mannitol [extracellular] ⇌ Pyruvate [cytosol] + D-mannitol-1-phosphate [cytosol]
   Genes: 375175_._21_._peg_._1366 and 375175_._21_._peg_._88 and 375175_._21_._peg_._88 and 375175_._21_._peg_._90

9. maltose transport via PEP:Pyr PTS
   Phosphoenolpyruvate [cytosol] + Maltose [extracellular] ⇌ Pyruvate [cytosol] + maltose-6-phosphate [cytosol]
   Genes: 375175_._21_._peg_._1366

10. sucrose transport via PEP:Pyr PTS
   Phosphoenolpyruvate [cytosol] + Sucrose [extracellular] ⇌ Pyruvate [cytosol] + 6-Phosphosucrose [cytosol]
   Genes: 375175_._21_._peg_._1366

11. Galactitol transport via PEP:Pyr PTS
   Phosphoenolpyruvate [cytosol] + Dulcose [extracellular] ⇌ Pyruvate [cytosol] + Galactitol 1-phosphate [cytosol]
   Genes: 375175_._21_._peg_._1366

12. N-Acetyl-D-glucosamine transport via PEP:Pyr PTS
   Phosphoenolpyruvate [cytosol] + N-Acetyl-D-glucosamine [extracellular] ⇌ Pyruvate [cytosol] + N-Acetyl-D-glucosamine 6-phosphate [cytosol]
   Genes: (375175_._21_._peg_._2116 or 375175_._21_._peg_._2246) and (375175_._21_._peg_._2116 or 375175_._21_._peg_._2246) and 375175_._21_._peg_._1366

13. arbutin transport via PEP:Pyr PTS
   Phosphoenolpyruvate [cytosol] + Ursin [extracellular] ⇌ Pyruvate [cytosol] + Arbutin-6P [cytosol]
   Genes: 375175_._21_._peg_._1366 and 375175_._21_._peg_._2249 and 375175_._21_._peg_._2249 and 375175_._21_._peg_._2249

14. D-sorbitol transport via PEP:Pyr PTS
   Phosphoenolpyruvate [cytosol] + Sorbitol [extracellular] ⇌ Pyruvate [cytosol] + Sorbitol 6-phosphate [cytosol]
   Genes: 375175_._21_._peg_._1366 and 375175_._21_._peg_._1981

15. D-mannose transport via PEP:Pyr PTS
   Phosphoenolpyruvate [cytosol] + D-Mannose [extracellular] ⇌ Pyruvate [cytosol] + D-mannose-6-phosphate [cytosol]
   Genes: 375175_._21_._peg_._287 or ((375175_._21_._peg_._2630 or 375175_._21_._peg_._283 or 375175_._21_._peg_._284 or 375175_._21_._peg_._285) and (375175_._21_._peg_._283 or 375175_._21_._peg_._284 or 375175_._21_._peg_._285) and 375175_._21_._peg_._1366 and 375175_._21_._peg_._286)

16. D-glucose transport via PEP:Pyr PTS
   D-Glucose [extracellular] + Phosphoenolpyruvate [cytosol] ⇌ Pyruvate [cytosol] + D-glucose-6-phosphate [cytosol]
   Genes: 375175_._21_._peg_._1366

17. trehalose transport via PEP:Pyr PTS
   Phosphoenolpyruvate [cytosol] + TRHL [extracellular] ⇌ Pyruvate [cytosol] + Trehalose 6-phosphate [cytosol]
   Genes: 375175_._21_._peg_._1366

18. cellobiose transport via PEP:Pyr PTS
   Phosphoenolpyruvate [cytosol] + CELB [extracellular] ⇌ Pyruvate [cytosol] + cellobiose 6-phoshate [cytosol]
   Genes: 375175_._21_._peg_._2141 and 375175_._21_._peg_._58

19. Cadmium-translocating P-type ATPase, EC 3.6.3.3, 3.6.3.46, 3.A.3.-.-
   H2O [cytosol] + ATP [cytosol] + Cd2+ [cytosol] → ADP [cytosol] + Phosphate [cytosol] + H+ [cytosol] + Cd2+ [extracellular]
   Genes: 375175_._21_._peg_._132 or 375175_._21_._peg_._1697

20. H2Ot5
   H2O [cytosol] → H2O [extracellular]

21. Ammonia transport via diffusion
   NH3 [extracellular] ⇌ NH3 [cytosol]
   Genes: 375175_._21_._peg_._2088

22. iron (II) transport via ABC system
   H2O [cytosol] + ATP [cytosol] + Fe2+ [extracellular] → ADP [cytosol] + Phosphate [cytosol] + H+ [cytosol] + Fe2+ [cytosol]
   Genes: 375175_._21_._peg_._2244

23. phosphate-transporting ATPase, EC 3.6.3.27, 3.A.1.7.-, 7.3.2.1
   H2O [cytosol] + ATP [cytosol] + Phosphate [extracellular] ⇌ ADP [cytosol] + 2 Phosphate [cytosol] + H+ [cytosol]
   Genes: (375175_._21_._peg_._1311 or 375175_._21_._peg_._1312) and 375175_._21_._peg_._1313 and 375175_._21_._peg_._1314 and 375175_._21_._peg_._1315

24. nonpolar-amino-acid-transporting ATPase, EC 3.6.3.22
   H2O [cytosol] + ATP [cytosol] + L-Methionine [extracellular] → ADP [cytosol] + Phosphate [cytosol] + L-Methionine [cytosol] + H+ [cytosol]
   Genes: (375175_._21_._peg_._1170 or 375175_._21_._peg_._1849) and (375175_._21_._peg_._1171 or 375175_._21_._peg_._1847)

25. cytochrome oxidase bo3 (ubiquinol-8: 2.5 protons)
   0.5 O2 [cytosol] + 2.5 H+ [cytosol] + Ubiquinol-8 [cytosol] → H2O [cytosol] + 2.5 H+ [extracellular] + Ubiquinone-8 [cytosol]
   Genes: 375175_._21_._peg_._297 and 375175_._21_._peg_._298

26. Choline ABC transport
   H2O [cytosol] + ATP [cytosol] + Choline sulfate [extracellular] → ADP [cytosol] + Phosphate [cytosol] + H+ [cytosol] + Choline sulfate [cytosol]
   Genes: 375175_._21_._peg_._2146

27. zinc transport via ABC system, EC 3.A.1.15.-, 7.2.2.s
   H2O [cytosol] + ATP [cytosol] + Zn2+ [extracellular] → ADP [cytosol] + Phosphate [cytosol] + Zn2+ [cytosol] + H+ [cytosol]
   Genes: 375175_._21_._peg_._2222

28. choline transport via ABC system
   H2O [cytosol] + ATP [cytosol] + Choline [extracellular] → ADP [cytosol] + Phosphate [cytosol] + H+ [cytosol] + Choline [cytosol]
   Genes: 375175_._21_._peg_._2146

29. D-serine transport via proton symport, EC 2.A.3.1.-
   H+ [extracellular] + D-Serine [extracellular] ⇌ H+ [cytosol] + D-Serine [cytosol]
   Genes: 375175_._21_._peg_._1243 or 375175_._21_._peg_._1963

30. SERt2, EC 2.A.42.-.-
   L-Serine [extracellular] + H+ [extracellular] ⇌ L-Serine [cytosol] + H+ [cytosol]
   Genes: 375175_._21_._peg_._1243 or 375175_._21_._peg_._1963

31. D-xylose transport in via proton symport
   H+ [extracellular] + Xylose [extracellular] ⇌ H+ [cytosol] + Xylose [cytosol]
   Genes: 375175_._21_._peg_._2484

32. D-methionine transport via ABC system, EC 7.4.2.j
   H2O [cytosol] + ATP [cytosol] + D-Methionine [extracellular] → ADP [cytosol] + Phosphate [cytosol] + H+ [cytosol] + D-Methionine [cytosol]
   Genes: (375175_._21_._peg_._1170 or 375175_._21_._peg_._1849) and (375175_._21_._peg_._1171 or 375175_._21_._peg_._1847)

33. Aspartate-H+ symport
   L-Aspartate [extracellular] + H+ [extracellular] ⇌ L-Aspartate [cytosol] + H+ [cytosol]
   Genes: 375175_._21_._peg_._533

34. Butyro-betaine ABC transport
   H2O [cytosol] + ATP [cytosol] + Butyro-betaine [extracellular] → ADP [cytosol] + Phosphate [cytosol] + H+ [cytosol] + Butyro-betaine [cytosol]
   Genes: 375175_._21_._peg_._2377 and 375175_._21_._peg_._2377 and 375175_._21_._peg_._2378

35. Xanthine ion-coupled transport, EC 2.A.40.-.-
   H+ [extracellular] + XAN [extracellular] ⇌ H+ [cytosol] + XAN [cytosol]
   Genes: 375175_._21_._peg_._163

36. riboflavin transport in via proton symport
   H+ [extracellular] + Riboflavin [extracellular] ⇌ H+ [cytosol] + Riboflavin [cytosol]
   Genes: 375175_._21_._peg_._2190

37. D-alanine transport via proton symport, EC 2.A.3.1.-
   H+ [extracellular] + D-Alanine [extracellular] ⇌ H+ [cytosol] + D-Alanine [cytosol]
   Genes: (375175_._21_._peg_._1243 or 375175_._21_._peg_._1963) or (375175_._21_._peg_._1243 or 375175_._21_._peg_._1963)

38. L-lysine reversible transport via proton symport
   L-Lysine [extracellular] + H+ [extracellular] ⇌ L-Lysine [cytosol] + H+ [cytosol]
   Genes: 375175_._21_._peg_._1461

39. Glycine betaine transport via ABC system, EC 3.A.1.12.-
   H2O [cytosol] + ATP [cytosol] + BET [extracellular] → ADP [cytosol] + Phosphate [cytosol] + H+ [cytosol] + BET [cytosol]
   Genes: (375175_._21_._peg_._2377 and 375175_._21_._peg_._2377 and 375175_._21_._peg_._2378) or 375175_._21_._peg_._2378

40. ATP phosphohydrolase (ferric-ion-transporting), EC 3.6.3.30, 7.2.2.e
   H2O [cytosol] + ATP [cytosol] + fe3 [extracellular] → ADP [cytosol] + Phosphate [cytosol] + H+ [cytosol] + fe3 [cytosol]

41. Proton sodium antiport
   H+ [cytosol] + Na+ [extracellular] ⇌ H+ [extracellular] + Na+ [cytosol]
   Genes: 375175_._21_._peg_._2312 or (375175_._21_._peg_._1265 or 375175_._21_._peg_._296) or (375175_._21_._peg_._1265 or 375175_._21_._peg_._296)

42. manganese transport in via proton symport, EC 2.A.55.-.-
   Mn2+ [extracellular] + H+ [extracellular] → Mn2+ [cytosol] + H+ [cytosol]
   Genes: 375175_._21_._peg_._122 or 375175_._21_._peg_._1715

43. cobalt transport in/out via permease (no H+)
   Co2+ [cytosol] ⇌ Co2+ [extracellular]
   Genes: 375175_._21_._peg_._1115 or 375175_._21_._peg_._123

44. arsenobetaine transport in via ABC system
   H2O [cytosol] + ATP [cytosol] + ARSENOBETAINE [extracellular] → ADP [cytosol] + Phosphate [cytosol] + H+ [cytosol] + ARSENOBETAINE [cytosol]
   Genes: 375175_._21_._peg_._2377 and 375175_._21_._peg_._2377 and 375175_._21_._peg_._2378

45. L-methionine S-oxide transport via ABC system
   H2O [cytosol] + ATP [cytosol] + L-Methionine S-oxide [extracellular] → ADP [cytosol] + Phosphate [cytosol] + H+ [cytosol] + L-Methionine S-oxide [cytosol]
   Genes: (375175_._21_._peg_._1170 or 375175_._21_._peg_._1849) and (375175_._21_._peg_._1171 or 375175_._21_._peg_._1847)

46. Mercury (Hg+2) ABC transporter
   H2O [cytosol] + ATP [cytosol] + Hg2+ [cytosol] → ADP [cytosol] + Phosphate [cytosol] + H+ [cytosol] + Hg2+ [extracellular]
   Genes: 375175_._21_._peg_._132 or 375175_._21_._peg_._1697

47. cytochrome oxidase bd (menaquinol-8: 2 protons)
   0.5 O2 [cytosol] + 2 H+ [cytosol] + Menaquinol 8 [cytosol] → H2O [cytosol] + 2 H+ [extracellular] + Menaquinone 8 [cytosol]
   Genes: 375175_._21_._peg_._297 or 375175_._21_._peg_._298

48. GLUt2
   L-Glutamate [extracellular] + H+ [extracellular] ⇌ L-Glutamate [cytosol] + H+ [cytosol]
   Genes: 375175_._21_._peg_._533

49. Hypoxanthine ion-coupled transport
   H+ [extracellular] + HYXN [extracellular] ⇌ H+ [cytosol] + HYXN [cytosol]
   Genes: 375175_._21_._peg_._1392 or 375175_._21_._peg_._1815

50. Crotono-betaine ABC transport
   H2O [cytosol] + ATP [cytosol] + crotonobetaine [extracellular] → ADP [cytosol] + Phosphate [cytosol] + H+ [cytosol] + crotonobetaine [cytosol]
   Genes: 375175_._21_._peg_._2377 and 375175_._21_._peg_._2377 and 375175_._21_._peg_._2378

51. Biotin ABC transporter
   H2O [cytosol] + ATP [cytosol] + BIOT [extracellular] → ADP [cytosol] + Phosphate [cytosol] + H+ [cytosol] + BIOT [cytosol]
   Genes: 375175_._21_._peg_._2444 or 375175_._21_._peg_._516

52. O2 transport via diffusion
   O2 [extracellular] ⇌ O2 [cytosol]

53. Uracil permease, EC 2.A.40.-.-
   H+ [extracellular] + Uracil [extracellular] ⇌ H+ [cytosol] + Uracil [cytosol]
   Genes: 375175_._21_._peg_._843

54. Potassium uptake, EC 1.A.1.-.-
   K+ [extracellular] ⇌ K+ [cytosol]
   Genes: 375175_._21_._peg_._504

55. CO2 transporter via diffusion
   CO2 [extracellular] ⇌ CO2 [cytosol]

56. folate transport via proton simport
   H+ [extracellular] + Folate [extracellular] → H+ [cytosol] + Folate [cytosol]

57. sulfate transport in via proton symport, EC 2.A.53.-.-
   Sulfate [extracellular] + H+ [extracellular] → Sulfate [cytosol] + H+ [cytosol]

58. chlorideion transport out via diffusion
   Cl- [extracellular] → Cl- [cytosol]

59. NADH dehydrogenase (demethylmenaquinone-8 & 2.8 protons), EC 1.6.5.3
   NAD [cytosol] + 2.8 H+ [extracellular] + 2-Demethylmenaquinol 8 [cytosol] → NADH [cytosol] + 3.8 H+ [cytosol] + 2-Demethylmenaquinone 8 [cytosol]

60. Menaquinone transport
   Menaquinone 7 [extracellular] → Menaquinone 7 [cytosol]

61. thiosulfate transport via ABC system, EC 3.6.3.25, 7.3.2.d
   H2O [cytosol] + ATP [cytosol] + H2S2O3 [extracellular] → ADP [cytosol] + Phosphate [cytosol] + H+ [cytosol] + H2S2O3 [cytosol]

62. Branched chain amino acid:H+ symporter (Isoleucine)
   H+ [extracellular] + L-Isoleucine [extracellular] → H+ [cytosol] + L-Isoleucine [cytosol]

63. TYRt6, EC 2.A.3.1.-
   H+ [extracellular] + L-Tyrosine [extracellular] → H+ [cytosol] + L-Tyrosine [cytosol]

64. ATP-dependent permease AUS1
   Lanosterol [extracellular] → Lanosterol [cytosol]

65. CoA transporter
   CoA [extracellular] → CoA [cytosol]

66. oxidized glutathione irreversible uniport
   Oxidized glutathione [extracellular] → Oxidized glutathione [cytosol]

67. Heme transport via ABC system
   H2O [cytosol] + ATP [cytosol] + Heme [extracellular] → ADP [cytosol] + Phosphate [cytosol] + Heme [cytosol] + H+ [cytosol]

68. calcium transport in/out via proton antiporter, EC 2.A.19.-.-
   Ca2+ [extracellular] + H+ [cytosol] → Ca2+ [cytosol] + H+ [extracellular]

69. Octadecanoate transport via proton symport
   H+ [extracellular] + ocdca [extracellular] → H+ [cytosol] + ocdca [cytosol]

70. L-tryptophan transport in via proton symport, EC 2.A.3.1.-
   L-Tryptophan [extracellular] + H+ [extracellular] → L-Tryptophan [cytosol] + H+ [cytosol]

71. Thiamine transporter
   H+ [extracellular] + Thiamin [extracellular] → H+ [cytosol] + Thiamin [cytosol]

72. NMN permease
   Nicotinamide ribonucleotide [extracellular] → Nicotinamide ribonucleotide [cytosol]

73. PHEt6, EC 2.A.3.1.-
   L-Phenylalanine [extracellular] + H+ [extracellular] → L-Phenylalanine [cytosol] + H+ [cytosol]

74. spermidine transport via ABC system, EC 3.6.3.31
   H2O [cytosol] + ATP [cytosol] + Spermidine [extracellular] → ADP [cytosol] + Phosphate [cytosol] + H+ [cytosol] + Spermidine [cytosol]

75. Copper transport via ABC system
   H2O [cytosol] + ATP [cytosol] + Cu2+ [extracellular] → ADP [cytosol] + Phosphate [cytosol] + Cu2+ [cytosol] + H+ [cytosol]
   Genes: 375175_._21_._peg_._132 or 375175_._21_._peg_._1697

76. Copper-transporting ATPase, EC 3.6.3.-, 3.6.3.4, 3.A.3.-.-
   H2O [cytosol] + ATP [cytosol] + Cu2+ [cytosol] → ADP [cytosol] + Phosphate [cytosol] + Cu2+ [extracellular] + H+ [cytosol]
   Genes: 375175_._21_._peg_._132 or 375175_._21_._peg_._1697

77. Mg2+-importing ATPase, EC 3.6.3.2, 7.2.2.m
   H2O [cytosol] + ATP [cytosol] + Mg [extracellular] → ADP [cytosol] + Phosphate [cytosol] + H+ [cytosol] + Mg [cytosol]

78. magnesium transport in/out via permease (no H+), EC 1.A.35.-.-
   Mg [cytosol] ⇌ Mg [extracellular]
   Genes: 375175_._21_._peg_._1115 or 375175_._21_._peg_._123